One subsystem of bin_010 (David-Lee86/min-com-choc), a genome-scale metabolic model of an organism or community that the file does not name: 8 reactions and 11 genes.

reaction | equation | compartment | EC | gene rule | PMID
Phosphoenolpyruvate:UDP-N-acetyl-D-glucosamine | UDP-N-acetyl-α-D-glucosamine + phosphoenolpyruvate -> UDP-N-acetyl-α-D-glucosamine-enolpyruvate + phosphate | cytosol | - | bin_010_contig22_14692_15954_- | -
UDP-N-acetylmuramate:NADP+ oxidoreductase | H+ + NADPH + UDP-N-acetyl-α-D-glucosamine-enolpyruvate -> NADP+ + UDP-N-acetyl-α-D-muramate | cytosol | - | bin_010_contig27_34251_35168_+ | -
UDP-N-acetylmuramate:L-alanine ligase (ADP-forming) | L-alanine + UDP-N-acetyl-α-D-muramate + ATP -> H+ + UDP-N-acetyl-α-D-muramoyl-L-alanine + phosphate + ADP | cytosol | - | (bin_010_contig27_32851_33546_+) or (bin_010_contig27_33594_34223_+) | -
UDP-N-acetylmuramoyl-L-alanine:D-glutamate ligase(ADP-forming) | UDP-N-acetyl-α-D-muramoyl-L-alanine + D-glutamate + ATP -> UDP-N-acetyl-α-D-muramoyl-L-alanyl-D-glutamate + phosphate + ADP + H+ | cytosol | - | bin_010_contig27_29093_30487_+ | -
UDP-N-acetylmuramoyl-L-alanyl-D-glutamate:meso-2,6- | UDP-N-acetyl-α-D-muramoyl-L-alanyl-D-glutamate + meso-diaminopimelate + ATP -> H+ + UDP-N-acetyl-α-D-muramoyl-L-alanyl-γ-D-glutamyl-meso-2,6-diaminopimelate + phosphate + ADP | cytosol | - | (bin_010_contig27_26125_26331_+) or (bin_010_contig27_25106_26107_+) or (bin_010_contig27_26292_26576_+) | -
UDP-N-acetylmuramoyl-L-alanyl-D-glutamyl-meso-2,6-diaminopimelate ligase | UDP-N-acetyl-α-D-muramoyl-L-alanyl-γ-D-glutamyl-meso-2,6-diaminopimelate + D-alanyl-D-alanine + ATP -> H+ + UDP-N-acetyl-α-D-muramoyl-L-alanyl-γ-D-glutamyl-meso-2,6-diaminopimeloyl-D-alanyl-D-alanine + phosphate + ADP | cytosol | - | bin_010_contig27_26573_27982_+ | -
L-Glutamate racemase | L-glutamate -> D-glutamate | cytosol | - | bin_010_contig18_189123_189527_+ | -
D-AlanineD-Alanine ligase (ADP-forming) | 2 D-alanine + ATP -> H+ + D-alanyl-D-alanine + phosphate + ADP | cytosol | - | bin_010_contig27_35165_36103_+ | -

Subsystem: UDP-N-acetylmuramoyl-pentapeptide biosynthesis I (meso-diaminopimelate containing)